. (ModelSEED/MicrobiomeNotebooks): Exchange and demand reactions
Organism: Hungatella hathewayi DSM 13479
127 reactions.

Boundary reactions, extracellular, both ways: D-Mannose; Phosphate; Formate; Gly-Cys; H2; Riboflavin; Fe-enterochlin; Mg; Ala-His; D-Lactate; LACT; Calomide; Amylotriose; XAN; Cu2+; Taurine; CELB; L-Methionine S-oxide; Sulfate; Ethanol; L-Leucine; BIOT; O2; Ala-Ala; met-L-ala-L; L-Lysine; Uracil; Thyminose; PPi; K+; D-Glucose; Melibiose; Spermidine; Gly-Met; GLUM; L-Alanine; Gly-Tyr; BET; ala-L-asp-L; Sulfoacetate; Fe2+; fe3; Mn2+; gly-asn-L; Xylose; Maltose; Ala-Gln; Pyruvate; D-Alanine; Succinate; L-alanylglycine; Gly-Leu; (R)-1,2-Propanediol; Pb; L-Glutamine; Urea; Cd2+; butanesulfonate; gly-asp-L; GLCN; Glycerol-3-phosphate; L-Isoleucine; Sucrose; Enterobactin; Zn2+; Salicin; n-Butanol; N-Acetyl-D-glucosamine; hexanesulfonate; Hg2+; L-Valine; methanesulfonate; Cl-; gly-pro-L; Acetate; Fumarate; CO2; H2S; Citrate; ala-L-Thr-L; Gly-Phe; L-Glutamate; L-Cysteate; Ni2+; Ca2+; Galactose; Putrescine; Isethionate; Dulcose; H+; Cys-Gly; L-Aspartate; Ursin; Methanol; D-Methionine; L-Arabinose; H2S2O3; D-Fructose; ala-L-glu-L; Ferrichrome; HYXN; Na+; Acetaldehyde; Ala-Leu; MOPS; TRHL; gly-glu-L; D-Ribose; H2O; Sulfite; Molybdate; ethanesulfonate; Cbl; Vitamin B12; NH3; D-Mannitol; chromate; L-Methionine; N-Acetylmuramate; Maltohexaose; ARSENOBETAINE; Gly-Gln; Tetrathionate; L-methionine R-oxide; Co2+.
Boundary reactions, cytosol, leaves the system: Biomass; glycogen(n-1).